Cardiolipin Biosynthesis CL(18:1(9Z)/18:2(9Z,12Z)/16:1(9Z)/22:5(4Z,7Z,10Z,13Z,16Z)) (SMP0653001)

Organism: Rattus norvegicus
Category: Metabolite Pathway / Metabolic
Propagated by homology from SMP02148

Summary:
Cardiolipin (CL) is an important component of the inner mitochondrial membrane where it constitutes about 20% of the total lipid composition. It is essential for the optimal function of numerous enzymes that are involved in mitochondrial energy metabolism (Wikipedia). Cardiolipin biosynthesis occurs mainly in the mitochondria, but there also exists an alternative synthesis route for CDP-diacylglycerol that takes place in the endoplasmic reticulum. This second route may supplement this pathway. All membrane-localized enzymes are coloured dark green in the image. First, dihydroxyacetone phosphate (or glycerone phosphate) from glycolysis is used by the cytosolic enzyme glycerol-3-phosphate dehydrogenase [NAD(+)] to synthesize sn-glycerol 3-phosphate. Second, the mitochondrial outer membrane enzyme glycerol-3-phosphate acyltransferase esterifies an acyl-group to the sn-1 position of sn-glycerol 3-phosphate to form 1-acyl-sn-glycerol 3-phosphate (lysophosphatidic acid or LPA). Third, the enzyme 1-acyl-sn-glycerol-3-phosphate acyltransferase converts LPA into phosphatidic acid (PA or 1,2-diacyl-sn-glycerol 3-phosphate) by esterifying an acyl-group to the sn-2 position of the glycerol backbone. PA is then transferred to the inner mitochondrial membrane to continue cardiolipin synthesis. Fourth, magnesium-dependent phosphatidate cytidylyltransferase catalyzes the conversion of PA into CDP-diacylglycerol. Fifth, CDP-diacylglycerol--glycerol-3-phosphate 3-phosphatidyltransferase synthesizes phosphatidylglycerophosphate (PGP). Sixth, phosphatidylglycerophosphatase and protein-tyrosine phosphatase dephosphorylates PGP to form phosphatidylglycerol (PG). Last, cardiolipin synthase catalyzes the synthesis of cardiolipin by transferring a phosphatidyl group from a second CDP-diacylglycerol to PG. It requires a divalent metal cation cofactor.

References:
PMID 15057822, PMID 22673903, PMID 15489334, PMID 15632090